ecoli_k12-draft (kshitijtandon/fisabio-gapseq-workshop): glycerol-3-phosphate to cytochrome bo oxidase electron transfer
Organism: an organism or community that the file does not name
7 reactions and 4 genes.

- Glycerol-3-phosphate + Menaquinone 7 => Glycerone-phosphate + mql7 in the cytosol. glycerol-3-phosphate dehydrogenase (menaquinone 7) (EC 1.1.5.3), encoded by NP_416744.1 and NP_416745.1 and NP_416746.1 and NP_417884.1.
- Glycerol-3-phosphate + Ubiquinone-8 => Glycerone-phosphate + Ubiquinol-8 in the cytosol. sn-glycerol 3-phosphate:ubiquinone-8 oxidoreductase (EC 1.1.5.3), encoded by NP_416744.1 and NP_416745.1 and NP_416746.1 and NP_417884.1.
- Glycerol-3-phosphate + Menaquinone 8 => Glycerone-phosphate + Menaquinol 8 in the cytosol. glycerol-3-phosphate dehydrogenase (menaquinone-8) (EC 1.1.5.3), encoded by NP_416744.1 and NP_416745.1 and NP_416746.1 and NP_417884.1.
- Glycerol-3-phosphate + 2-Demethylmenaquinone 8 => Glycerone-phosphate + 2-Demethylmenaquinol 8 in the cytosol. anaerobic glycerol-3-phosphate dehydrogenase (EC 1.1.5.3), encoded by NP_416744.1 and NP_416745.1 and NP_416746.1 and NP_417884.1.
- Glycerol-3-phosphate + methylmenaquinone 7 => Glycerone-phosphate + methymenaquinol 7 in the cytosol. glycerol-3-phosphate dehydrogenase (methylmenaquinone 7) (EC 1.1.5.3), encoded by NP_416744.1 and NP_416745.1 and NP_416746.1 and NP_417884.1.
- Glycerol-3-phosphate + Q => Glycerone-phosphate + QH2 in the cytosol. sn-glycerol 3-phosphate:ubiquinone oxidoreductase (EC 1.1.5.3), encoded by NP_416744.1 and NP_416745.1 and NP_416746.1 and NP_417884.1.
- Glycerol-3-phosphate + Chinone => Glycerone-phosphate + Quinol in the cytosol. sn-glycerol 3-phosphate:quinone oxidoreductase (EC 1.1.5.3), encoded by NP_416744.1 and NP_416745.1 and NP_416746.1 and NP_417884.1.